AGORA2 Escherichia coli P0299483 3: Ascorbate and aldarate metabolism
Organism: Escherichia coli P0299483 3
6 reactions and 5 genes.

reaction | equation | compartment | EC | gene rule | PMID
L-ascorbate 6-phosphate lactonase | L-ascorbate-6-phosphate + Water -> 3-keto-L-gulonate-6-phosphate + proton | cytosol | 3.1.1.- | ECP02994833_RS01425 | -
galactarate dehydratase | D-Galactarate -> 5-Dehydro-4-deoxy-D-glucarate + Water | cytosol | 4.2.1.42 | ECP02994833_RS06405 or ECP02994833_RS28480 | -
5-dehydro-4-deoxyglucarate aldolase | 5-Dehydro-4-deoxy-D-glucarate -> 2-Hydroxy-3-oxopropanoate + Pyruvate | cytosol | 4.1.2.20 | ECP02994833_RS06415 | -
2-dehydro-3-deoxyglucarate aldolase (EC 4.1.2.20) | 2-Hydroxy-3-oxopropanoate + Pyruvate <-> 2-Dehydro-3-deoxy-D-glucarate | cytosol | 4.1.2.20 | ECP02994833_RS06415 | -
glucarate dehydratase | D-glucarate(2-) -> 5-Dehydro-4-deoxy-D-glucarate + Water | cytosol | 4.2.1.40 | ECP02994833_RS08200 | -
D-glucarate hydro-lyase | D-glucarate(2-) -> 2-Dehydro-3-deoxy-D-glucarate + Water | cytosol | 4.2.1.40 | ECP02994833_RS08200 | -

Genes: ECP02994833_RS06415, ECP02994833_RS01425, ECP02994833_RS06405, ECP02994833_RS28480, ECP02994833_RS08200